Valine, leucine, and isoleucine metabolism in Helicobacter typhlonius
Subsystem of Helicobacter typhlonius ATCC BAA 367 (ModelSEED/AGORA2_models), a genome-scale metabolic model of Helicobacter typhlonius. It holds 16 reactions and 10 genes.
The model file names no subsystems; reactions are grouped by the subsystem or pathway that their identifiers have in BiGG, VMH, KEGG or MetaCyc, so a group may be only a fragment of its pathway.

reaction | equation | compartment | EC | gene rule | PMID
(R)-2,3-Dihydroxy-3-methylpentanoate:NADP+ oxidoreductase | (R)-2,3-Dihydroxy-3-methylpentanoate + NADP+ <=> (R)-3-Hydroxy-3-methyl-2-oxopentanoate + H+ + NADPH | cytoplasm | 1.1.1.86 | ilvC [BN2458_RS09215] | -
(S)-2-Aceto-2-hydroxybutanoate isomerase | (S)-2-Aceto-2-hydroxybutanoate <=> (R)-3-Hydroxy-3-methyl-2-oxopentanoate | cytoplasm | 1.1.1.86, 5.4.99.3 | ilvC [BN2458_RS09215] | -
dihydroxy-acid dehydratase (2,3-dihydroxy-3-methylbutanoate) | (R)-2,3-Dihydroxy-3-methylbutanoate => 3-methyl-2-oxobutanoate + H2O | cytoplasm | 4.2.1.9 | ilvD [BN2458_RS01375] | -
3-methyl-2-oxobutanoate synthase | 3-Carboxy-3-hydroxy-4-methylpentanoate + CoA + H+ <=> 3-methyl-2-oxobutanoate + Acetyl-CoA + H2O | cytoplasm | 2.3.3.13, 4.1.3.12 | BN2458_RS09515 | -
Valine Transaminase | 2-Oxoglutarate + L-valine <=> 3-methyl-2-oxobutanoate + L-glutamate | cytoplasm | 2.6.1.42, 2.6.1.6 | BN2458_RS06670 | -
Isoleucine Transaminase | 2-Oxoglutarate + L-isoleucine <=> 3-methyl-2-oxopentanoate + L-glutamate | cytoplasm | 2.6.1.42 | BN2458_RS06670 | -
Leucine Transaminase | 2-Oxoglutarate + L-leucine <=> 4-methyl-2-oxopentanoate + L-glutamate | cytoplasm | 2.6.1.42, 2.6.1.6, 2.6.1.67 | BN2458_RS06670 | -
Dihydroxy-acid dehydratase (2,3-dihydroxy-3-methylpentanoate) | (R)-2,3-Dihydroxy-3-methylpentanoate => 3-methyl-2-oxopentanoate + H2O | cytoplasm | 4.2.1.9 | ilvD [BN2458_RS01375] | -
3-isopropylmalate dehydrogenase (EC 1.1.1.85) | 3-Carboxy-2-hydroxy-4-methylpentanoate + NAD+ <=> 3-Carboxy-4-methyl-2-oxopentanoate + H+ + NADH | cytoplasm | 1.1.1.85 | leuB [BN2458_RS09485] | -
3-isopropylmalate dehydratase | 3-Carboxy-2-hydroxy-4-methylpentanoate <=> 2-Isopropylmaleate + H2O | cytoplasm | 4.2.1.33 | leuD [BN2458_RS09490] or leuC [BN2458_RS09505] or (leuD [BN2458_RS09490] and leuC [BN2458_RS09505]) | -
2-isopropylmalate hydratase | 2-Isopropylmaleate + H2O <=> 3-Carboxy-3-hydroxy-4-methylpentanoate | cytoplasm | 4.2.1.33 | leuD [BN2458_RS09490] or leuC [BN2458_RS09505] or (leuC [BN2458_RS09505] and leuD [BN2458_RS09490]) | -
ketol-acid reductoisomerase (2,3-dihydroxy-3-methylbutanoate) | (R)-2,3-Dihydroxy-3-methylbutanoate + NADP+ <=> (S)-2-Acetolactate + H+ + NADPH | cytoplasm | 1.1.1.86 | ilvC [BN2458_RS09215] | -
(S)-2-Acetolactate isomerase | (S)-2-Acetolactate <=> 2-Oxo-3-hydroxyisovalerate | cytoplasm | 5.4.99.3, 1.1.1.86 | ilvC [BN2458_RS09215] | -
ketol-acid reductoisomerase (2,3-dihydroxy-3-methylbutanoate) | (R)-2,3-Dihydroxy-3-methylbutanoate + NADP+ <=> 2-Oxo-3-hydroxyisovalerate + H+ + NADPH | cytoplasm | 1.1.1.86 | ilvC [BN2458_RS09215] | -
L-Threonine Deaminase | L-threonine => 2-Oxobutanoate + Ammonium | cytoplasm | 4.3.1.19 | ilvA [BN2458_RS08270] | -
(S)-2-Aceto-2-hydroxybutanoate pyruvate-lyase (carboxylating) | 2-Oxobutanoate + Hydroxy ethyl Thiamin diphosphate <=> (S)-2-Aceto-2-hydroxybutanoate + Thiamine diphosphate | cytoplasm | 2.2.1.6 | ilvN [BN2458_RS08060] and BN2458_RS08065 | -

Genes: ilvC, BN2458_RS09515, ilvN, BN2458_RS08065, ilvD, BN2458_RS06670, leuB, leuD, leuC, ilvA